Metabolic pathways - Sarcophilus harrisii (Tasmanian devil) (part 13 of 13)
KEGG pathway shr01100
Organism: Sarcophilus harrisii (Tasmanian devil) (Eukaryotes > Animals > Mammals > other Metatheria)
Derived from the reference map by orthology, which does not show that the pathway is active here.

Further reactions
* 19(S)-HETE <=> Arachidonate. Arachidonate + [Reduced NADPH---hemoprotein reductase] + Oxygen <=> 19(S)-HETE + [Oxidized NADPH---hemoprotein reductase] + H2O (R07046, EC 1.14.14.1, 1.14.14.80). Catalysed by cytochrome P450 family 2 subfamily J: 100921692, 100921949, 100922209, 100922468, 100922742, 100922989, 116419008; long-chain fatty acid omega-monooxygenase: 100934899; long-chain fatty acid omega-monooxygenase: 100924239, 100924766, 100925023.
* 9(10)-EpOME <=> Linoleate. Linoleate + Oxygen + NADPH + H+ <=> 9(10)-EpOME + NADP+ + H2O (R07055, EC 1.14.14.1). Catalysed by cytochrome P450 family 1 subfamily A2: 116421952; cytochrome P450 family 2 subfamily C: 100915447, 100918856, 100919120, 100920607, 100927632, 100928062, 100933015, 100933766; cytochrome P450 family 2 subfamily J: 100921692, 100921949, 100922209, 100922468, 100922742, 100922989, 116419008; cytochrome P450 family 3 subfamily A: 100918011, 100930770.
* 12(13)-EpOME <=> Linoleate. Linoleate + Oxygen + NADPH + H+ <=> 12(13)-EpOME + NADP+ + H2O (R07056, EC 1.14.14.1). Catalysed by cytochrome P450 family 1 subfamily A2: 116421952; cytochrome P450 family 2 subfamily C: 100915447, 100918856, 100919120, 100920607, 100927632, 100928062, 100933015, 100933766; cytochrome P450 family 2 subfamily J: 100921692, 100921949, 100922209, 100922468, 100922742, 100922989, 116419008; cytochrome P450 family 3 subfamily A: 100918011, 100930770.
* 1-(1-Alkenyl)-sn-glycero-3-phosphoethanolamine <=> O-1-Alk-1-enyl-2-acyl-sn-glycero-3-phosphoethanolamine. O-1-Alk-1-enyl-2-acyl-sn-glycero-3-phosphoethanolamine + H2O <=> 1-(1-Alkenyl)-sn-glycero-3-phosphoethanolamine + Carboxylate (R07379, EC 3.1.1.4). Catalysed by secretory phospholipase A2: PLA2G12B, PLA2G10, PLA2G1B, 100926134, 100926652, PLA2G2C, PLA2G2F, 100930545, PLA2G2D, 100930955, 100931036, 100931218, PLA2G3, 105749916; phospholipase B1, membrane-associated: PLB1; cytosolic phospholipase A2: PLA2G4E, PLA2G4B, PLA2G4D, PLA2G4F, PLA2G4C, PLA2G4A; calcium-independent phospholipase A2: PLA2G6; HRAS-like suppressor 3: 100932220, 100932477.
* 1-(1-Alkenyl)-sn-glycero-3-phosphoethanolamine <=> 1-(1-Alkenyl)-sn-glycerol. 1-(1-Alkenyl)-sn-glycero-3-phosphoethanolamine + H2O <=> 1-(1-Alkenyl)-sn-glycerol + Ethanolamine phosphate (R07380, EC 3.1.4.-). Catalysed by ectonucleotide pyrophosphatase/phosphodiesterase family member 6: ENPP6 (100924853).
* 1-(1-Alkenyl)-sn-glycero-3-phosphoethanolamine <=> 1-(1-Alkenyl)-sn-glycero-3-phosphate. 1-(1-Alkenyl)-sn-glycero-3-phosphoethanolamine + H2O <=> 1-(1-Alkenyl)-sn-glycero-3-phosphate + Ethanolamine (R07388, EC 3.1.4.39). Catalysed by ectonucleotide pyrophosphatase/phosphodiesterase family member 2: ENPP2 (100930676); lysophospholipase D: GDPD1 (100932017), GDPD3 (100934070).
* (R)-Lipoate <=> Lipoyl-AMP. ATP + (R)-Lipoate <=> Diphosphate + Lipoyl-AMP (R07770, EC 6.3.1.20). Catalysed by medium-chain acyl-CoA ligase / lipoate-activating enzyme: 100932766.
* 4-Fluoromuconolactone <=> 2-Maleylacetate. 4-Fluoromuconolactone + H2O <=> 2-Maleylacetate + Hydrofluoric acid (R08121, EC 3.1.1.45). Catalysed by carboxymethylenebutenolidase: CMBL.
* 9-cis-Retinol <=> 9-cis-Retinal. 9-cis-Retinol + NAD+ <=> 9-cis-Retinal + NADH + H+ (R08382, EC 1.1.1.315). Catalysed by 11-cis-retinol dehydrogenase / 3alpha-hydroxysteroid dehydrogenase: RDH5.
* 9-cis-Retinal <=> 9-cis-Retinoic acid. 9-cis-Retinal + Oxygen + H2O <=> 9-cis-Retinoic acid + Hydrogen peroxide (R08384, EC 1.2.3.1). Catalysed by aldehyde oxidase: 100921509, AOX1, 100924119, 100929481.
* 9-cis-Retinal <=> 9-cis-Retinoic acid. 9-cis-Retinal + NAD+ + H2O <=> 9-cis-Retinoic acid + NADH + H+ (R08385, EC 1.2.1.36). Catalysed by retinal dehydrogenase: 100918704, 100918961, 100919222, ALDH1A3, ALDH1A2.
* 9-cis-Retinol <=> 9-cis-Retinal. 9-cis-Retinol + NADP+ <=> 9-cis-Retinal + NADPH + H+ (R08383, EC 1.1.1.-). Catalysed by dehydrogenase/reductase SDR family member 4: 100913817; retinol dehydrogenase 11: 100923639; retinol dehydrogenase 12: 100923904.
* Allopregnanolone <=> 5alpha-Pregnane-3alpha,17alpha-diol-20-one. Allopregnanolone + [Reduced NADPH---hemoprotein reductase] + Oxygen <=> 5alpha-Pregnane-3alpha,17alpha-diol-20-one + [Oxidized NADPH---hemoprotein reductase] + H2O (R13213, EC 1.14.14.19). Catalysed by steroid 17alpha-monooxygenase / 17alpha-hydroxyprogesterone deacetylase: 100915970.
* N-Acetyl-D-galactosamine <=> N-Acetyl-alpha-D-galactosamine 1-phosphate. N-Acetyl-D-galactosamine + ATP <=> N-Acetyl-alpha-D-galactosamine 1-phosphate + ADP (R08967, EC 2.7.1.157). Catalysed by N-acetylgalactosamine kinase: GALK2 (100927973).
* Links Long-chain acyl-CoA and CoA. Long-chain acyl-CoA + H2O <=> Long-chain fatty acid + CoA (R09450, EC 3.1.2.2). Catalysed by acyl-coenzyme A thioesterase 1/2/4: 100913369; acyl-coenzyme A thioesterase 7: ACOT7; acyl-coenzyme A thioesterase THEM5: THEM5 (100923968); acyl-coenzyme A thioesterase MBLAC2: MBLAC2 (100931545).
* Prostaglandin F2alpha <=> Prostaglandin H2. Thioredoxin + Prostaglandin H2 <=> Thioredoxin disulfide + Prostaglandin F2alpha (R09506, EC 1.11.1.20). Catalysed by prostamide/prostaglandin F2alpha synthase: PRXL2B (100932106).
* FADH2 <=> FAD. FAD + NADPH + H+ <=> FADH2 + NADP+ (R09520, EC 1.5.1.30). Catalysed by biliverdin reductase / flavin reductase: BLVRB.
* Phosphatidylinositol-3,4,5-trisphosphate <=> 1-Phosphatidyl-1D-myo-inositol 3,4-bisphosphate. Phosphatidylinositol-3,4,5-trisphosphate + H2O <=> 1-Phosphatidyl-1D-myo-inositol 3,4-bisphosphate + Orthophosphate (R09827, EC 3.1.3.36, 3.1.3.86). Catalysed by inositol polyphosphate 5-phosphatase INPP5B/F: INPP5B, OCRL; phosphatidylinositol-3,4,5-trisphosphate 5-phosphatase 1: INPP5D (100916136); phosphatidylinositol-3,4,5-trisphosphate 5-phosphatase 2: INPPL1 (100930081); inositol polyphosphate 5-phosphatase INPP5E: INPP5E; synaptojanin: SYNJ2, SYNJ1.
* Leukotriene C4 <=> Leukotriene D4. Leukotriene C4 + H2O <=> Leukotriene D4 + L-Glutamate (R09875, EC 3.4.19.14). Catalysed by gamma-glutamyltranspeptidase / glutathione hydrolase / leukotriene-C4 hydrolase: GGT5.
* 2,3-Epoxymenaquinone <=> Menaquinol. 2,3-Epoxymenaquinone + Gla protein + H2O <=> Menaquinol + Gla protein precursor + CO2 + Oxygen (R09991, EC 4.1.1.90). Catalysed by vitamin K-dependent gamma-carboxylase: GGCX.
* 2,3-Epoxymenaquinone <=> Menaquinone. 2,3-Epoxymenaquinone + Dithiothreitol <=> Menaquinone + Oxidized dithiothreitol + H2O (R09992, EC 1.17.4.4). Catalysed by vitamin-K-epoxide reductase (warfarin-sensitive): VKORC1, VKORC1L1.
* Linamarin <=> Acetone cyanohydrin. Linamarin + H2O <=> Acetone cyanohydrin + beta-D-Glucose (R10040, EC 3.2.1.21). Catalysed by beta-glucosidase: 100932649.
* N-Acetylaspartylglutamylglutamate <=> N-Acetylaspartylglutamate. N-Acetylaspartylglutamylglutamate + H2O <=> N-Acetylaspartylglutamate + L-Glutamate (R10688, EC 3.4.17.21). Catalysed by glutamate carboxypeptidase II (folate hydrolase 1): FOLH1B (100918727).
* N-Acetylaspartylglutamate <=> N-Acetyl-L-aspartate. ATP + N-Acetyl-L-aspartate + L-Glutamate <=> ADP + Orthophosphate + N-Acetylaspartylglutamate (R10678, EC 6.3.2.41, 6.3.2.42). Catalysed by beta-citrylglutamate/N-acetylaspartylglutamate synthase: RIMKLB; N-acetylaspartylglutamate/N-acetylaspartylglutamylglutamate synthase: RIMKLA (100913508).
* N-Acetylaspartylglutamate <=> N-Acetyl-L-aspartate. N-Acetylaspartylglutamate + H2O <=> N-Acetyl-L-aspartate + L-Glutamate (R10687, EC 3.4.17.21). Catalysed by glutamate carboxypeptidase II (folate hydrolase 1): FOLH1B.
* N-Acetylaspartylglutamylglutamate <=> N-Acetylaspartylglutamate. ATP + N-Acetylaspartylglutamate + L-Glutamate <=> ADP + Orthophosphate + N-Acetylaspartylglutamylglutamate (R10693, EC 6.3.2.42). Catalysed by N-acetylaspartylglutamate/N-acetylaspartylglutamylglutamate synthase: RIMKLA.
* Very-long-chain (3R)-3-hydroxyacyl-CoA <=> Very-long-chain 3-oxoacyl-CoA. Very-long-chain (3R)-3-hydroxyacyl-CoA + NADP+ <=> Very-long-chain 3-oxoacyl-CoA + NADPH + H+ (R10826, EC 1.1.1.330). Catalysed by 17beta-estradiol 17-dehydrogenase / very-long-chain 3-oxoacyl-CoA reductase: HSD17B12, 100923950.
* Very-long-chain (3R)-3-hydroxyacyl-CoA <=> Very-long-chain trans-2,3-dehydroacyl-CoA. Very-long-chain (3R)-3-hydroxyacyl-CoA <=> Very-long-chain trans-2,3-dehydroacyl-CoA + H2O (R10827, EC 4.2.1.134). Catalysed by very-long-chain (3R)-3-hydroxyacyl-CoA dehydratase: HACD4 (100917310), HACD3 (100919102), HACD1 (100932461).
* 1-Phosphatidyl-1D-myo-inositol 3,5-bisphosphate <=> 1-Phosphatidyl-1D-myo-inositol 5-phosphate. 1-Phosphatidyl-1D-myo-inositol 3,5-bisphosphate + H2O <=> 1-Phosphatidyl-1D-myo-inositol 5-phosphate + Orthophosphate (R10928, EC 3.1.3.95). Catalysed by myotubularin: MTM1; myotubularin-related protein 1/2: MTMR2 (100920455), MTMR1 (100933524); myotubularin-related protein 3/4: MTMR4 (100917511), MTMR3 (100933801); myotubularin-related protein 6/7/8: MTMR6 (100922040), MTMR7 (100928660), MTMR8 (100929880); myotubularin-related protein 14: MTMR14 (100928957).
* 1-Phosphatidyl-1D-myo-inositol 5-phosphate <=> 1-Phosphatidyl-D-myo-inositol 4,5-bisphosphate. ATP + 1-Phosphatidyl-1D-myo-inositol 5-phosphate <=> ADP + 1-Phosphatidyl-D-myo-inositol 4,5-bisphosphate (R05803, EC 2.7.1.149). Catalysed by 1-phosphatidylinositol-5-phosphate 4-kinase: PIP4K2A (100928218), PIP4K2B (100930099), PIP4K2C (100934897).
* (S)-2-Aminobutanoate <=> 2-Oxobutanoate. (S)-2-Aminobutanoate + 2-Oxoglutarate <=> 2-Oxobutanoate + L-Glutamate (R10991, EC 2.6.1.42). Catalysed by branched-chain amino acid aminotransferase: BCAT1, BCAT2.
* (S)-2-Aminobutanoate <=> 2-Oxobutanoate. L-Alanine + 2-Oxobutanoate <=> Pyruvate + (S)-2-Aminobutanoate (R10992, EC 2.6.1.44). Catalysed by alanine-glyoxylate transaminase / (R)-3-amino-2-methylpropionate-pyruvate transaminase: AGXT2.
* (S)-2-Aminobutanoate <=> gamma-L-Glutamyl-L-2-aminobutyrate. ATP + L-Glutamate + (S)-2-Aminobutanoate <=> ADP + Orthophosphate + gamma-L-Glutamyl-L-2-aminobutyrate (R10993, EC 6.3.2.2). Catalysed by glutamate---cysteine ligase catalytic subunit: GCLC; glutamate---cysteine ligase regulatory subunit: GCLM.
* gamma-L-Glutamyl-L-2-aminobutyrate <=> Ophthalmate. ATP + gamma-L-Glutamyl-L-2-aminobutyrate + Glycine <=> ADP + Orthophosphate + Ophthalmate (R10994, EC 6.3.2.3). Catalysed by glutathione synthase: GSS.
* Isomaltose <=> D-Glucose. Isomaltose + H2O <=> alpha-D-Glucose + D-Glucose (R01718, EC 3.2.1.10). Catalysed by sucrase-isomaltase: SI.
* 1-Phosphatidyl-1D-myo-inositol 3,5-bisphosphate <=> 1-Phosphatidyl-1D-myo-inositol 3-phosphate. 1-Phosphatidyl-1D-myo-inositol 3,5-bisphosphate + H2O <=> 1-Phosphatidyl-1D-myo-inositol 3-phosphate + Orthophosphate (R12124, EC 3.1.3.-). Catalysed by phosphatidylinositol 3,5-bisphosphate 5-phosphatase: FIG4 (100919694).
* Polyprenol <=> Dolichol. Dolichol + NADP+ <=> Polyprenol + NADPH + H+ (R12299, EC 1.3.1.94). Catalysed by 3-oxo-5-alpha-steroid 4-dehydrogenase 3 / polyprenol reductase: SRD5A3.
* Dolichol <=> Dolichyl phosphate. CTP + Dolichol <=> CDP + Dolichyl phosphate (R01018, EC 2.7.1.108). Catalysed by dolichol kinase: DOLK (100925391).
* Dolichol <=> Dolichal. Dolichol + NADP+ <=> Dolichal + NADPH + H+ (R13403, EC 1.1.1.441). Catalysed by polyprenol dehydrogenase [NAD(P)H]: DHRSX (100928376).
* Dolichal <=> ditrans,polycis-Polyprenal. Dolichal + NADP+ <=> ditrans,polycis-Polyprenal + NADPH + H+ (R13444, EC 1.3.1.94). Catalysed by 3-oxo-5-alpha-steroid 4-dehydrogenase 3 / polyprenol reductase: SRD5A3.
* C22972 <=> C22966 + Hexadecanoic acid. C22972 + H2O <=> C22966 + Hexadecanoic acid (R12687, EC 3.-.-.-). Catalysed by GPI inositol-deacylase: PGAP1.
* C22966 <=> C22967. C22966 + H2O <=> C22967 + Unsaturated fatty acid (R13395, EC 3.1.1.-). Catalysed by post-GPI attachment to proteins factor 3: PGAP3.
* Daidzin <=> Daidzein. Daidzin + H2O <=> Daidzein + beta-D-Glucose (R13051, EC 3.2.1.21). Catalysed by beta-glucosidase: 100932649.
* Sialyl-3-paragloboside <=> IV4GalNAcb-SPG ganglioside. Sialyl-3-paragloboside + UDP-N-acetyl-D-galactosamine <=> IV4GalNAcb-SPG ganglioside + UDP (R13169, EC 2.4.1.165). Catalysed by beta-1,4-N-acetylgalactosaminyltransferase 2: 100921350, B4GALNT2 (100921873).
* 5alpha-Pregnane-3,20-dione <=> 5alpha-Pregnan-17alpha-ol-3,20-dione. 5alpha-Pregnane-3,20-dione + [Reduced NADPH---hemoprotein reductase] + Oxygen <=> 5alpha-Pregnan-17alpha-ol-3,20-dione + [Oxidized NADPH---hemoprotein reductase] + H2O (R13212, EC 1.14.14.19). Catalysed by steroid 17alpha-monooxygenase / 17alpha-hydroxyprogesterone deacetylase: 100915970.
* (GlcN)1 (Man)3 (EtN)2 (P)2 (protein)1 (Ino-P)1 <=> (GalNAc)1 (GlcN)1 (Man)3 (EtN)2 (P)2 (protein)1 (Ino-P)1. UDP-N-acetyl-D-galactosamine + G13046 <=> UDP + G13350 (R13390). Catalysed by post-GPI attachment to proteins factor 4: PGAP4 (100923671).
* (GalNAc)1 (GlcN)1 (Man)3 (EtN)2 (P)2 (protein)1 (Ino-P)1 <=> (Gal)1 (GalNAc)1 (GlcN)1 (Man)3 (EtN)2 (P)2 (protein)1 (Ino-P)1. UDP-D-galactose + G13350 <=> UDP + G13351 (R13391, EC 2.4.1.62). Catalysed by ganglioside galactosyltransferase: 100932392, B3GALT4.
* Polyprenol <=> ditrans,polycis-Polyprenal. Polyprenol + NAD+ <=> ditrans,polycis-Polyprenal + NADH + H+ (R13402, EC 1.1.1.441). Catalysed by polyprenol dehydrogenase [NAD(P)H]: DHRSX.
* 21-Deoxycortisol <=> 11beta-Hydroxyandrost-4-ene-3,17-dione. 21-Deoxycortisol + [Reduced NADPH---hemoprotein reductase] + Oxygen <=> 11beta-Hydroxyandrost-4-ene-3,17-dione + Acetate + [Oxidized NADPH---hemoprotein reductase] + H2O (R13460, EC 1.14.14.32). Catalysed by steroid 17alpha-monooxygenase / 17alpha-hydroxyprogesterone deacetylase: 100915970.
* Acyl-[acyl-carrier protein] + Malonyl-[acyl-carrier protein] <=> 3-Oxoacyl-[acyl-carrier protein] + CO2 + Acyl-carrier protein (R02768, EC 2.3.1.179). Catalysed by 3-oxoacyl-[acyl-carrier-protein] synthase II: OXSM.

Other genes on the map
* 100920165: cytochrome b-c1 complex subunit Rieske, mitochondrial [K00411; EC 7.1.1.8]
* CYTB (13826445): cytochrome b [K00412]
* 100923048: cytochrome c1, heme protein, mitochondrial [K00413]
* 100919227: cytochrome b-c1 complex subunit 1, mitochondrial [K00414]
* 100935369: cytochrome b-c1 complex subunit 2, mitochondrial [K00415]
* 100933846: cytochrome b-c1 complex subunit 6, mitochondrial [K00416]
* 100928777: cytochrome b-c1 complex subunit 7 [K00417]
* 100934825: cytochrome b-c1 complex subunit 8 [K00418]
* 100933375: cytochrome b-c1 complex subunit 9 [K00419]
* 100931111: cytochrome b-c1 complex subunit 10 [K00420]
* SCD (100918255): acyl-CoA desaturase [K00507; EC 1.14.19.1]
* SCD5 (116419719): stearoyl-CoA desaturase 5 [K00507; EC 1.14.19.1]
* B3GAT1 (100913671): galactosylgalactosylxylosylprotein 3-beta-glucuronosyltransferase 1 isoform X1 [K00735; EC 2.4.1.135]
* ST6GAL2 (100932183): beta-galactoside alpha-2,6-sialyltransferase 2 isoform X1 [K00779; EC 2.4.3.1]
* ATP4A (100926385): potassium-transporting ATPase alpha chain 1 [K01542; EC 7.2.2.19]
* ATP4B (100914816): potassium-transporting ATPase subunit beta [K01543; EC 7.2.2.19]
* 100914456: potassium-transporting ATPase alpha chain 2 [K01544; EC 7.2.2.19]
* 100914716: potassium-transporting ATPase alpha chain 2-like [K01544; EC 7.2.2.19]
* GLCE (100925822): D-glucuronyl C5-epimerase isoform X1 [K01793; EC 5.1.3.17]
* ATP8 (13826437): ATP synthase F0 subunit 8 [K02125]
* ATP6 (13826434): ATP synthase F0 subunit 6 [K02126]
* ATP5PB (100916300): ATP synthase F(0) complex subunit B1, mitochondrial [K02127]
* ATP5MC2 (100914229): ATP synthase F(0) complex subunit C2, mitochondrial isoform X2 [K02128]
* ATP5MC1 (100915508): ATP synthase F(0) complex subunit C1, mitochondrial [K02128]
* ATP5MC3 (100926225): ATP synthase F(0) complex subunit C3, mitochondrial [K02128]
* ATP5ME (100932210): ATP synthase subunit e, mitochondrial [K02129]
* ATP5MF (105749500): ATP synthase subunit f, mitochondrial [K02130]
* ATP5PF (100931914): ATP synthase-coupling factor 6, mitochondrial [K02131]
* ATP5F1A (100932575): ATP synthase subunit alpha, mitochondrial [K02132]
* ATP5F1B (100921543): ATP synthase subunit beta, mitochondrial [K02133; EC 7.1.2.2]
* ATP5F1D (100934419): ATP synthase subunit delta, mitochondrial [K02134]
* ATP5F1E (100930145): LOW QUALITY PROTEIN: ATP synthase subunit epsilon, mitochondrial [K02135]
* ATP5F1C (100920745): ATP synthase subunit gamma, mitochondrial isoform X1 [K02136]
* ATP5PO (100923940): ATP synthase subunit O, mitochondrial [K02137]
* ATP5PD (100930357): ATP synthase subunit d, mitochondrial [K02138]
* ATP5MG (100918019): ATP synthase subunit g, mitochondrial [K02140]
* ATP6V1H (100931636): V-type proton ATPase subunit H isoform X1 [K02144]
* ATP6V1A (100934335): V-type proton ATPase catalytic subunit A [K02145; EC 7.1.2.2]
* ATP6V0D2 (100913849): V-type proton ATPase subunit d 2 [K02146]
* ATP6V0D1 (100928254): V-type proton ATPase subunit d 1 isoform X1 [K02146]
* ATP6V1B2 (100930744): V-type proton ATPase subunit B, brain isoform [K02147]
* ATP6V1B1 (100931454): V-type proton ATPase subunit B, kidney isoform [K02147]
* ATP6V1C1 (100915395): V-type proton ATPase subunit C 1 [K02148]
* ATP6V1C2 (100924709): V-type proton ATPase subunit C 2 isoform X1 [K02148]
* ATP6V1D (100920765): V-type proton ATPase subunit D [K02149]
* ATP6V1E1 (100927023): V-type proton ATPase subunit E 1 [K02150]
* ATP6V1F (100934113): V-type proton ATPase subunit F [K02151]
* ATP6V1G3 (100913521): V-type proton ATPase subunit G 3 [K02152]
* ATP6V1G2 (100921352): V-type proton ATPase subunit G 2 isoform X2 [K02152]
* ATP6V1G1 (100923734): V-type proton ATPase subunit G 1 [K02152]
* ATP6V0E1 (100924440): V-type proton ATPase subunit e 1 [K02153]
* 100930285: V-type proton ATPase subunit e 2 [K02153]
* TCIRG1 (100917978): V-type proton ATPase 116 kDa subunit a [K02154]
* ATP6V0A1 (100919520): V-type proton ATPase 116 kDa subunit a isoform X1 [K02154]
* ATP6V0A4 (100934805): V-type proton ATPase 116 kDa subunit a [K02154]
* ATP6V0A2 (105749382): V-type proton ATPase 116 kDa subunit a [K02154]
* ATP6V0C (100924463): V-type proton ATPase 16 kDa proteolipid subunit [K02155]
* COX1 (13826440): cytochrome c oxidase subunit I [K02256; EC 7.1.1.9]
* 100924752: cytochrome c oxidase assembly protein COX11, mitochondrial [K02258]
* 100919403: cytochrome c oxidase copper chaperone [K02260]
* COX2 (13826435): cytochrome c oxidase subunit II [K02261]
* COX3 (13826436): cytochrome c oxidase subunit III [K02262]
* 100922691: cytochrome c oxidase subunit 4 isoform 2, mitochondrial isoform X5 [K02263]
* 100924710: cytochrome c oxidase subunit 4 isoform 1, mitochondrial isoform X1 [K02263]
* 100928744: cytochrome c oxidase subunit 5A, mitochondrial [K02264]
* 100919989: cytochrome c oxidase subunit 5B, mitochondrial [K02265]
* 100918528: cytochrome c oxidase subunit 6A2, mitochondrial [K02266]
* 111719270: cytochrome c oxidase subunit 6A1, mitochondrial [K02266]
* 100922461: cytochrome c oxidase subunit 6B1 [K02267]
* 100934493: cytochrome c oxidase subunit 6C [K02268]
* 100921435: cytochrome c oxidase subunit 7A2, mitochondrial [K02270]
* 100922983: cytochrome c oxidase subunit 7A1, mitochondrial-like [K02270]
* COX7A2L (100928083): cytochrome c oxidase subunit 7A-related protein, mitochondrial [K02270]
* 100930775: cytochrome c oxidase subunit 7A1, mitochondrial [K02270]
* 100932664: cytochrome c oxidase subunit 7B, mitochondrial isoform X1 [K02271]
* 100933884: cytochrome c oxidase subunit 7C, mitochondrial [K02272]
* FUOM (100934549): fucose mutarotase isoform X1 [K02431; EC 5.1.3.29]
* GNPDA1 (100915900): glucosamine-6-phosphate isomerase 1 isoform X2 [K02564; EC 3.5.99.6]
* GNPDA2 (100935423): glucosamine-6-phosphate isomerase 2 isoform X1 [K02564; EC 3.5.99.6]
* NDST1 (100919030): bifunctional heparan sulfate N-deacetylase/N-sulfotransferase 1 isoform X1 [K02576; EC 3.5.1.-, 2.8.2.8]
* NDST2 (100918059): bifunctional heparan sulfate N-deacetylase/N-sulfotransferase 2 isoform X1 [K02577; EC 3.5.1.-, 2.8.2.8]
* NDST4 (105751013): bifunctional heparan sulfate N-deacetylase/N-sulfotransferase 4 isoform X1 [K02579; EC 3.5.1.-, 2.8.2.8]
* SLC33A1 (100919767): acetyl-coenzyme A transporter 1 [K03372; EC 2.3.1.-]
* ATP6V0B (100918992): V-type proton ATPase 21 kDa proteolipid subunit [K03661]
* ATP6AP1 (100924079): V-type proton ATPase subunit S1 [K03662]
* ST3GAL6 (100923762): type 2 lactosamine alpha-2,3-sialyltransferase isoform X1 [K03792; EC 2.4.3.6]
* NDUFS4 (100930936): NADH dehydrogenase [ubiquinone] iron-sulfur protein 4, mitochondrial [K03937]
* NDUFS5 (100932609): NADH dehydrogenase [ubiquinone] iron-sulfur protein 5 [K03938]
* NDUFS6 (100933792): NADH dehydrogenase [ubiquinone] iron-sulfur protein 6, mitochondrial [K03939]
* 100919401: LOW QUALITY PROTEIN: uncharacterized protein LOC100919401 [K03944]
* 100919666: uncharacterized protein LOC100919666 [K03944]
* NDUFA1 (100933088): NADH dehydrogenase [ubiquinone] 1 alpha subcomplex subunit 1 [K03945]
* NDUFA2 (100929783): NADH dehydrogenase [ubiquinone] 1 alpha subcomplex subunit 2 [K03946]
* COXFA4L2 (100929856): NADH dehydrogenase [ubiquinone] 1 alpha subcomplex subunit 4-like 2 [K03948]
* COXFA4 (116419640): cytochrome c oxidase subunit NDUFA4 [K03948]
* NDUFA5 (100924322): NADH dehydrogenase [ubiquinone] 1 alpha subcomplex subunit 5 isoform X1 [K03949]
* NDUFA6 (100919967): NADH dehydrogenase [ubiquinone] 1 alpha subcomplex subunit 6 [K03950]
* NDUFA7 (100918785): NADH dehydrogenase [ubiquinone] 1 alpha subcomplex subunit 7 [K03951]
* NDUFA8 (100913375): NADH dehydrogenase [ubiquinone] 1 alpha subcomplex subunit 8 [K03952]
* NDUFA9 (100933750): NADH dehydrogenase [ubiquinone] 1 alpha subcomplex subunit 9, mitochondrial [K03953]
* NDUFA10 (100915617): NADH dehydrogenase [ubiquinone] 1 alpha subcomplex subunit 10, mitochondrial [K03954]
* NDUFAB1 (100924549): acyl carrier protein, mitochondrial [K03955]
* NDUFA11 (100927317): NADH dehydrogenase [ubiquinone] 1 alpha subcomplex subunit 11 [K03956]
* NDUFB1 (100922855): NADH dehydrogenase [ubiquinone] 1 beta subcomplex subunit 1 [K03957]
* NDUFB2 (100930539): NADH dehydrogenase [ubiquinone] 1 beta subcomplex subunit 2, mitochondrial [K03958]
* NDUFB3 (100927339): NADH dehydrogenase [ubiquinone] 1 beta subcomplex subunit 3 [K03959]
* NDUFB4 (100918876): NADH dehydrogenase [ubiquinone] 1 beta subcomplex subunit 4 [K03960]
* NDUFB5 (100934778): NADH dehydrogenase [ubiquinone] 1 beta subcomplex subunit 5, mitochondrial [K03961]
* NDUFB6 (111719323): NADH dehydrogenase [ubiquinone] 1 beta subcomplex subunit 6 [K03962]
* NDUFB7 (100913747): NADH dehydrogenase [ubiquinone] 1 beta subcomplex subunit 7 [K03963]
* NDUFB8 (100926601): NADH dehydrogenase [ubiquinone] 1 beta subcomplex subunit 8, mitochondrial [K03964]
* NDUFB9 (116420693): NADH dehydrogenase [ubiquinone] 1 beta subcomplex subunit 9 [K03965]
* NDUFB10 (100917145): NADH dehydrogenase [ubiquinone] 1 beta subcomplex subunit 10 [K03966]
* NDUFC1 (100929004): NADH dehydrogenase [ubiquinone] 1 subunit C1, mitochondrial [K03967]
* NDUFC2 (100928800): LOW QUALITY PROTEIN: NADH dehydrogenase [ubiquinone] 1 subunit C2 [K03968]
* GPAA1 (100921492): glycosylphosphatidylinositol anchor attachment 1 protein isoform X2 [K05289]
* PIGK (100919871): GPI-anchor transamidase [K05290]
* PIGS (100930887): GPI transamidase component PIG-S isoform X1 [K05291]
* PIGT (100930569): GPI transamidase component PIG-T isoform X1 [K05292]
* PIGU (100927818): phosphatidylinositol glycan anchor biosynthesis class U protein isoform X1 [K05293]
* 100919671: cytochrome c 2 [K08738]
* 111721251: cytochrome c [K08738]
* B4GALNT3 (100918044): beta-1,4-N-acetylgalactosaminyltransferase 3 [K09656; EC 2.4.1.244]
* B4GALNT4 (100921988): N-acetyl-beta-glucosaminyl-glycoprotein 4-beta-N-acetylgalactosaminyltransferase 1 isoform X1 [K09657; EC 2.4.1.244]
* CHST8 (100913993): carbohydrate sulfotransferase 8 [K09672; EC 2.8.2.-]
* CHST9 (100930841): carbohydrate sulfotransferase 9 [K09673; EC 2.8.2.-]
* CHST10 (100923424): carbohydrate sulfotransferase 10 isoform X1 [K09674; EC 2.8.2.-]
* B3GAT2 (100917776): galactosylgalactosylxylosylprotein 3-beta-glucuronosyltransferase 2 [K10157; EC 2.4.1.135]
* FADS1 (100922163): acyl-CoA (8-3)-desaturase [K10224; EC 1.14.19.44]
* NDUFB11 (100915928): NADH dehydrogenase [ubiquinone] 1 beta subcomplex subunit 11, mitochondrial [K11351]
* NDUFA12 (100927182): NADH dehydrogenase [ubiquinone] 1 alpha subcomplex subunit 12 [K11352]
* NDUFA13 (100922703): NADH dehydrogenase [ubiquinone] 1 alpha subcomplex subunit 13 [K11353]
* PDHX (100929357): pyruvate dehydrogenase protein X component, mitochondrial [K13997]
* PFKFB1 (100934824): 6-phosphofructo-2-kinase/fructose-2, 6-bisphosphatase 1 [K19028; EC 2.7.1.105, 3.1.3.46]
* PFKFB2 (116419097): 6-phosphofructo-2-kinase/fructose-2, 6-bisphosphatase 2 isoform X1 [K19029; EC 2.7.1.105, 3.1.3.46]
* PFKFB4 (100926812): 6-phosphofructo-2-kinase/fructose-2, 6-bisphosphatase 4 isoform X1 [K19030; EC 2.7.1.105, 3.1.3.46]

Modules complete in this genome
* Steroid hormone biosynthesis, cholesterol => pregnenolone => progesterone (M00107)
* C21-Steroid hormone biosynthesis, progesterone => cortisol/cortisone (M00109)
* C19/C18-Steroid hormone biosynthesis, pregnenolone => androstenedione => estrone (M00110)
* Serine biosynthesis, glycerate-3P => serine (M00020)
* GABA (gamma-Aminobutyrate) shunt (M00027)
* Thyroid hormone biosynthesis, tyrosine => triiodothyronine/thyroxine (M00043)
* C10-C20 isoprenoid biosynthesis, non-plant eukaryotes (M00367)
* Urea cycle (M00029)
* Methionine degradation (M00035)
* Ubiquinone biosynthesis, eukaryotes, 4-hydroxybenzoate + polyprenyl-PP => ubiquinone (M00128)
* Ascorbate biosynthesis, animals, glucose-1P => ascorbate (M00129)
* De novo purine biosynthesis, PRPP + glutamine => IMP (M00048)
* Adenine ribonucleotide biosynthesis, IMP => ADP,ATP (M00049)
* Guanine ribonucleotide biosynthesis, IMP => GDP,GTP (M00050)
* Pyrimidine ribonucleotide biosynthesis, UMP => UDP/UTP,CDP/CTP (M00052)
* Inositol phosphate metabolism, PI=> PIP2 => Ins(1,4,5)P3 => Ins(1,3,4,5)P4 (M00130)
* Inositol phosphate metabolism, Ins(1,3,4)P3 => phytate (M00132)
* Polyamine biosynthesis, arginine => ornithine => putrescine (M00134)
* Lysine degradation, lysine => saccharopine => acetoacetyl-CoA (M00032)
* Deoxyribonucleotide biosynthesis, ADP/GDP/CDP/UDP => dATP/dGTP/dCTP/dUTP (M00053)
* Methionine salvage pathway (M00034)
* beta-Oxidation, acyl-CoA synthesis (M00086)
* GABA biosynthesis, eukaryotes, putrescine => GABA (M00135)
* Lactosylceramide biosynthesis (M00066)
* C1-unit interconversion, eukaryotes (M00141)
* NADH:ubiquinone oxidoreductase, mitochondria (M00142)
* Glycosaminoglycan biosynthesis, linkage tetrasaccharide (M00057)
* Glycosaminoglycan biosynthesis, chondroitin sulfate backbone (M00058)
* Glycosaminoglycan biosynthesis, heparan sulfate backbone (M00059)
* Cysteine biosynthesis, homocysteine + serine => cysteine (M00338)
* Melatonin biosynthesis, animals, tryptophan => serotonin => melatonin (M00037)
* Tryptophan metabolism, tryptophan => kynurenine => 2-aminomuconate (M00038)
* Catecholamine biosynthesis, tyrosine => dopamine => noradrenaline => adrenaline (M00042)
* Tyrosine degradation, tyrosine => homogentisate (M00044)
* Histidine degradation, histidine => N-formiminoglutamate => glutamate (M00045)
* Creatine pathway (M00047)
* NADH dehydrogenase (ubiquinone) Fe-S protein/flavoprotein complex, mitochondria (M00143)
* NADH dehydrogenase (ubiquinone) 1 beta subcomplex (M00147)
* Succinate dehydrogenase (ubiquinone) (M00148)
* Citrate cycle, first carbon oxidation, oxaloacetate => 2-oxoglutarate (M00010)
* Citrate cycle, second carbon oxidation, 2-oxoglutarate => oxaloacetate (M00011)
* Glycolysis, core module involving three-carbon compounds (M00002)
* Gluconeogenesis, oxaloacetate => fructose-6P (M00003)
* Pentose phosphate pathway (Pentose phosphate cycle) (M00004)
* PRPP biosynthesis, ribose-5P => PRPP (M00005)
* Pentose phosphate pathway, oxidative phase, glucose-6P => ribulose-5P (M00006)
* Glycolysis (Embden-Meyerhof pathway), glucose => pyruvate (M00001)
* Glutathione biosynthesis, glutamate => glutathione (M00118)
* Fatty acid elongation in endoplasmic reticulum (M00415)
* Pentose phosphate pathway, non-oxidative phase, fructose-6P => ribose-5P (M00007)
* Citrate cycle (TCA cycle, Krebs cycle) (M00009)
* Cholecalciferol biosynthesis (M00103)
* Conjugated bile acid biosynthesis, cholate => taurocholate/glycocholate (M00106)
* Glucuronate pathway (uronate pathway) (M00014)
* Proline biosynthesis, glutamate => proline (M00015)
* C5 isoprenoid biosynthesis, mevalonate pathway (M00095)
* Acylglycerol degradation (M00098)
* Sphingosine biosynthesis (M00099)
* Sphingosine degradation (M00100)
* Cholesterol biosynthesis, FPP => cholesterol (M00101)
* Propanoyl-CoA metabolism, propanoyl-CoA => succinyl-CoA (M00741)
* Purine degradation, xanthine => urea (M00546)
* Cytochrome bc1 complex respiratory unit (M00151)
* Cytochrome bc1 complex (M00152)
* Cytochrome c oxidase (M00154)
* UDP-Glc biosynthesis, Glc => UDP-Glc (M00549)
* Betaine biosynthesis, choline => betaine (M00555)
* Glycine cleavage system (M00621)
* Sulfoglycolipids biosynthesis, ceramide/1-alkyl-2-acylglycerol => sulfatide/seminolipid (M00067)
* Glycosphingolipid biosynthesis, globo-series, LacCer => Gb4Cer (M00068)
* Glycosphingolipid biosynthesis, ganglio series, LacCer => GT3 (M00069)
* Glycosphingolipid biosynthesis, lacto-series, LacCer => Lc4Cer (M00070)
* Glycosphingolipid biosynthesis, neolacto-series, LacCer => nLc4Cer (M00071)
* N-glycosylation by oligosaccharyltransferase (M00072)
* N-glycan precursor trimming (M00073)
* N-glycan biosynthesis, complex type (M00075)
* Dermatan sulfate degradation (M00076)
* Chondroitin sulfate degradation (M00077)
* F-type ATPase, eukaryotes (M00158)
* V-type ATPase, eukaryotes (M00160)
* Heparan sulfate degradation (M00078)
* Keratan sulfate degradation (M00079)
* Pyruvate oxidation, pyruvate => acetyl-CoA (M00307)
* Fatty acid elongation in mitochondria (M00085)
* beta-Oxidation (M00087)
* Triacylglycerol biosynthesis (M00089)
* Phosphatidylcholine (PC) biosynthesis, choline => PC (M00090)
* Phosphatidylcholine (PC) biosynthesis, PE => PC (M00091)
* Phosphatidylethanolamine (PE) biosynthesis, ethanolamine => PE (M00092)
* Ceramide biosynthesis (M00094)
* beta-Oxidation, peroxisome, VLCFA (M00861)
* Fatty acid biosynthesis in mitochondria, animals (M00873)
* Tetrahydrobiopterin biosynthesis, GTP => BH4 (M00842)
* Arginine biosynthesis, ornithine => arginine (M00844)
* Glycogen degradation, glycogen => glucose-6P (M00855)
* Glycogen biosynthesis, glucose-1P => glycogen/starch (M00854)
* Lipoic acid biosynthesis, eukaryotes, octanoyl-ACP => dihydrolipoyl-H (M00882)
* Lipoic acid biosynthesis, animals and bacteria, octanoyl-ACP => dihydrolipoyl-H => dihydrolipoyl-E2 (M00883)
* Molybdenum cofactor biosynthesis, GTP => molybdenum cofactor (M00880)
* UDP-GlcNAc biosynthesis, eukaryotes, Fru-6P => UDP-GlcNAc (M00892)
* beta-Oxidation, peroxisome, tri/dihydroxycholestanoyl-CoA => choloyl/chenodeoxycholoyl-CoA (M00862)
* Pyrimidine deoxyribonucleotide biosynthesis, UDP => dTTP (M00938)
* Proline degradation, proline => glutamate (M00970)
* Proline metabolism (M00972)
* Guanine ribonucleotide degradation, GMP => Urate (M00959)
* CMP-Neu5Ac/Neu5Gc biosynthesis, animals, UDP-GlcNAc => CMP-Neu5Ac => CMP-Neu5Gc (M00955)
* Betaine metabolism, animals, betaine => glycine (M00974)
* Adenine ribonucleotide degradation, AMP => Urate (M00958)
* NAD biosynthesis, tryptophan => quinolinate => NAD (M00912)
* GDP-L-Fuc biosynthesis, GDP-Man => GDP-L-Fuc (M01016)
* C19-Steroid hormone biosynthesis (androgen backdoor pathway), pregnenolone => androsterone => dihydrotestosterone (M00977)
* GPI-anchor remodeling (M00983)
* UDP-GlcNAc biosynthesis, GlcNAc => UDP-GlcNAc (M01003)
* GDP-Man biosynthesis, Man => GDP-Man (M01015)
* GDP-L-Fuc biosynthesis, L-Fuc => GDP-L-Fuc (M01001)
* GDP-Man biosynthesis, Fru-6P => GDP-Man (M01000)
* C19-Steroid hormone biosynthesis, pregnenolone => testosterone => dihydrotestosterone (M00976)
